Purine catabolism in Staphylococcus aureus M1064
Subsystem of AGORA2 Staphylococcus aureus M1064, a genome-scale metabolic model of Staphylococcus aureus M1064, version 2.01. It holds 10 reactions and 10 genes.

1. 5aizc decarboxylase, EC 4.1.1.21
   5-amino-1-(5-phospho-D-ribosyl)imidazole-4-carboxylate + H+ => 5-amino-1-(5-phospho-D-ribosyl)imidazole + CO2  (cytosol)
   Genes: (U5K_RS11660 and U5K_RS11655) or U5K_RS11660 or U5K_RS11655

2. adenosine hydrolase, EC 3.2.2.8
   Adenosine + H2O => Adenine + D-ribose  (cytosol)
   Genes: U5K_RS07445

3. Purine-Nucleoside Phosphorylase (Deoxyadenosine), EC 2.4.2.1
   2-deoxyadenosine + phosphate <=> 2-Deoxy-D-ribose 1-phosphate + Adenine  (cytosol)
   Genes: U5K_RS18265 or U5K_RS06920

4. Purine-Nucleoside Phosphorylase (Deoxyguanosine), EC 2.4.2.1, 2.4.2.4
   Deoxyguanosine + phosphate <=> 2-Deoxy-D-ribose 1-phosphate + Guanine  (cytosol)
   Genes: U5K_RS06920 or U5K_RS18265

5. Purine-Nucleoside Phosphorylase (Deoxyinosine), EC 2.4.2.1, 2.4.2.4
   Deoxyinosine + phosphate <=> 2-Deoxy-D-ribose 1-phosphate + Hypoxanthine  (cytosol)
   Genes: U5K_RS06920 or U5K_RS18265

6. Purine-Nucleoside Phosphorylase (Inosine), EC 2.4.2.1, 2.4.2.15
   Inosine + phosphate <=> Hypoxanthine + alpha-D-Ribose 1-phosphate  (cytosol)
   Genes: U5K_RS18265 or U5K_RS06920

7. Purine-Nucleoside Phosphorylase (Guanosine), EC 2.4.2.1, 2.4.2.15
   Guanosine + phosphate <=> Guanine + alpha-D-Ribose 1-phosphate  (cytosol)
   Genes: U5K_RS18265 or U5K_RS06920

8. 5-Nucleotidase (IMP), EC 3.1.3.5, 3.1.3.99
   H2O + IMP => Inosine + phosphate  (cytosol)
   Genes: U5K_RS18715 or U5K_RS06470

9. xanthine phosphoribosyltransferase, EC 2.4.2.22, 2.4.2.8
   5-Phospho-alpha-D-ribose 1-diphosphate + Xanthine => Diphosphate + Xanthosine 5-phosphate  (cytosol)
   Genes: 1158465.3.917.peg

10. Xanthine phosphoribosyltransferase, reversible, EC 2.4.2.22, 2.4.2.8
   Diphosphate + Xanthosine 5-phosphate <=> 5-Phospho-alpha-D-ribose 1-diphosphate + Xanthine  (cytosol)
   Genes: U5K_RS08950 or U5K_RS08295

Genes: U5K_RS11660, U5K_RS11655, U5K_RS07445, U5K_RS18715, U5K_RS06470, U5K_RS18265, U5K_RS06920, 1158465.3.917.peg, U5K_RS08950, U5K_RS08295